Ubiquinone and other terpenoid-quinone biosynthesis in Bartonella grahamii (strain as4aup)
Subsystem of Path2Models BMID000000140770, a genome-scale metabolic model of Bartonella grahamii (strain as4aup). It holds 20 reactions and 12 genes.
The model assigns no subsystems; reactions are grouped by the KEGG pathway of their KEGG reaction, so a group may be only a fragment of its pathway. Arrows are two-way because the pipeline did not curate directions.

- H(+) + 2-methoxy-6-(all-trans-octaprenyl)phenol + S-adenosyl-L-homocysteine <=> S-adenosyl-L-methionine + 3-(all-trans-octaprenyl)benzene-1,2-diol in the intracellular. S-adenosyl-L-methionine:3-(all-trans-octaprenyl)benzene-1,2-diol 2-O-methyltransferase (EC 2.1.1.222, 2.1.1.64), encoded by Bgr_04340 or MetaCyc_GJI6_434_MONOMER.
- 3-(all-trans-octaprenyl)benzene-1,2-diol + H2O + NADP(+) <=> H(+) + 2-octaprenylphenol + dioxygen + NADPH in the intracellular. R04987 (EC 1.14.13.-), encoded by Bgr_00360 or MetaCyc_GJI6_36_MONOMER.
- H(+) + 4-hydroxy-3-octaprenylbenzoate <=> CO(2) + 2-octaprenylphenol in the intracellular. 3-octaprenyl-4-hydroxybenzoate carboxy-lyase (EC 4.1.1.-), no gene assigned.
- H2O + NADP(+) + 2-Polyprenyl-6-hydroxyphenol <=> H(+) + dioxygen + 2-Polyprenylphenol + NADPH in the intracellular. 2-polyprenylphenol,NADPH:oxygen oxidoreductase (6-hydroxylating), encoded by Bgr_00360.
- H2O + 2-Polyprenyl-6-methoxy-1,4-benzoquinone <=> dioxygen + 2-Polyprenyl-6-methoxyphenol in the intracellular. R08773 (EC 1.14.13.-), encoded by Bgr_10740 or Bgr_19040.
- H(+) + S-adenosyl-L-homocysteine + 2-Polyprenyl-6-methoxyphenol <=> S-adenosyl-L-methionine + 2-Polyprenyl-6-hydroxyphenol in the intracellular. S-adenosyl-L-methionine:3-polyprenylcatechol 1-O-methyltransferase (EC 2.1.1.222), encoded by Bgr_04340.
- S-adenosyl-L-homocysteine + Ubiquinone <=> S-adenosyl-L-methionine + 2-Polyprenyl-3-methyl-5-hydroxy-6-methoxy-1,4-benzoquinone in the intracellular. R08781 (EC 2.1.1.114, 2.1.1.64), encoded by Bgr_04340.
- H(+) + S-adenosyl-L-homocysteine + Ubiquinone-8 <=> S-adenosyl-L-methionine + 5-hydroxy-6-methoxy-3-methyl-2-octaprenyl-1,4-benzoquinone in the intracellular. R05614 (EC 2.1.1.64), encoded by Bgr_04340.
- H(+) + Phylloquinone + S-adenosyl-L-homocysteine <=> S-adenosyl-L-methionine + demethylphylloquinone in the intracellular. R06859 (EC 2.1.1.163), encoded by Bgr_00370.
- H(+) + S-adenosyl-L-homocysteine + Menaquinone <=> S-adenosyl-L-methionine + 2-Demethylmenaquinone in the intracellular. S-adenosyl-L-methione:demethylmenaquinone methyltransferase (EC 2.1.1.163), encoded by Bgr_00370.
- S-adenosyl-L-homocysteine + 2-Polyprenyl-3-methyl-6-methoxy-1,4-benzoquinone <=> S-adenosyl-L-methionine + 2-Polyprenyl-6-methoxy-1,4-benzoquinone in the intracellular. R08774 (EC 2.1.1.201), encoded by Bgr_00370.
- H(+) + S-adenosyl-L-homocysteine + 2-Octaprenyl-3-methyl-6-methoxy-1,4-benzoquinone <=> S-adenosyl-L-methionine + 6-methoxy-2-octaprenyl-1,4-benzoquinone in the intracellular. methyltransferase (EC 2.1.1.163, 2.1.1.201), encoded by Bgr_00370.
- 2-methoxy-6-(all-trans-octaprenyl)phenol + dioxygen + NADPH <=> 6-methoxy-2-octaprenyl-1,4-benzoquinone + H2O + NADP(+) in the intracellular. R04989 (EC 1.14.13.-), encoded by Bgr_10740 or Bgr_19040.
- 2-oxoglutarate + L-tyrosine zwitterion <=> 3-(4-hydroxyphenyl)pyruvate + L-glutamate in the intracellular. L-tyrosine:2-oxoglutarate aminotransferase (EC 2.6.1.1, 2.6.1.5, 2.6.1.57, 2.6.1.9), encoded by Bgr_05590.
- H2O + 4-hydroxybenzoyl-CoA(4-) <=> H(+) + CoA + 4-hydroxybenzoate in the intracellular. 4-Hydroxybenzoyl-CoA hydrolase (EC 3.1.2.23), encoded by MetaCyc_GJI6_1820_MONOMER.
- 4-hydroxybenzoate + pyruvate <=> chorismate(2-) in the intracellular. chorismate pyruvate-lyase (4-hydroxybenzoate-forming) (EC 4.1.3.40), encoded by Bgr_14280 or MetaCyc_GJI6_1425_MONOMER.
- H(+) + diphosphate(3-) + 4-Hydroxy-3-polyprenylbenzoate <=> 4-hydroxybenzoate + all-trans-Polyprenyl diphosphate in the intracellular. Polyisopentenylpyrolinate:4-hydroxybenzoate nonaprenyltransferase (EC 2.5.1.-, 2.5.1.39), encoded by Bgr_04600.
- 4-hydroxybenzoate + all-trans-Octaprenyl diphosphate <=> diphosphate(3-) + 4-hydroxy-3-octaprenylbenzoate in the intracellular. all-trans-octaprenyl-diphosphate:4-hydroxybenzoate 3-octaprenyltransferase (EC 2.5.1.-, 2.5.1.39), encoded by Bgr_04600.
- H(+) + diphosphate(3-) + nonaprenyl-4-hydroxybenzoate <=> 4-hydroxybenzoate + Solanesyl diphosphate in the intracellular. solanesyl-diphosphate:4-hydroxybenzoate nonaprenyltransferase (EC 2.5.1.39), no gene assigned.
- all-trans-Hexaprenyl diphosphate + 4-hydroxybenzoate <=> diphosphate(3-) + 3-hexaprenyl-4-hydroxybenzoate in the intracellular. R05616 (EC 2.5.1.-, 2.5.1.39), no gene assigned.

Genes: Bgr_04340, MetaCyc_GJI6_434_MONOMER, Bgr_00360, MetaCyc_GJI6_36_MONOMER, Bgr_14280, MetaCyc_GJI6_1425_MONOMER, Bgr_04600, Bgr_00370, Bgr_10740, Bgr_19040, Bgr_05590, MetaCyc_GJI6_1820_MONOMER